Fructose and mannose metabolism - Halomonas sp. FeN2
KEGG pathway hafn00051
Organism: Halomonas sp. FeN2 (Prokaryotes > Bacteria > other Gammaproteobacteria > Halomonas)
Genes are placed on KEGG's reference pathway by orthology. The organism may not use every step.
Only part of this genome's gene assignments is listed here.
Class: Metabolism > Carbohydrate metabolism

## GDP-Man biosynthesis, Man => GDP-Man (module M01015, partly present)
(1) D-Mannose => D-Mannose 6-phosphate. Reaction R01326.
(2) D-Mannose 6-phosphate <=> D-Mannose 1-phosphate (R01818, EC 5.4.2.8). Catalysed by phosphomannomutase / phosphoglucomutase: KF947_14195.
(3) D-Mannose 1-phosphate => GDP-mannose. GTP + D-Mannose 1-phosphate <=> Diphosphate + GDP-mannose (R00885, EC 2.7.7.13). Catalysed by mannose-1-phosphate guanylyltransferase: KF947_17390.

## Further reactions
D-Fructose => D-Fructose 6-phosphate. ATP + D-Fructose <=> ADP + D-Fructose 6-phosphate (R00760, EC 2.7.1.4). Catalysed by fructokinase: KF947_02430.
D-Fructose 6-phosphate => D-Fructose 1,6-bisphosphate. ATP + D-Fructose 6-phosphate <=> ADP + D-Fructose 1,6-bisphosphate (R00756, EC 2.7.1.11). Catalysed by ATP-dependent phosphofructokinase / diphosphate-dependent phosphofructokinase: KF947_01675.
D-Fructose 6-phosphate <=> D-Fructose 1,6-bisphosphate. Diphosphate + D-Fructose 6-phosphate <=> Orthophosphate + D-Fructose 1,6-bisphosphate (R00764, EC 2.7.1.90). Catalysed by ATP-dependent phosphofructokinase / diphosphate-dependent phosphofructokinase: KF947_01675.
D-Fructose 1,6-bisphosphate <=> D-Glyceraldehyde 3-phosphate. D-Fructose 1,6-bisphosphate <=> Glycerone phosphate + D-Glyceraldehyde 3-phosphate (R01068, EC 4.1.2.13). Catalysed by fructose-bisphosphate aldolase, class II: fba (KF947_11835); fructose-bisphosphate aldolase, class I: KF947_08060.
D-Glyceraldehyde 3-phosphate <=> Glycerone phosphate (R01015, EC 5.3.1.1). Catalysed by triosephosphate isomerase (TIM): tpiA (KF947_13295).
D-Fructose 1-phosphate <=> Glycerone phosphate + D-Glyceraldehyde (R02568, EC 4.1.2.13). Catalysed by fructose-bisphosphate aldolase, class II: fba; fructose-bisphosphate aldolase, class I: KF947_08060.
D-Fructose 1-phosphate => D-Fructose 1,6-bisphosphate. ATP + D-Fructose 1-phosphate <=> ADP + D-Fructose 1,6-bisphosphate (R13203, EC 2.7.1.56). Catalysed by 1-phosphofructokinase: pfkB (KF947_02610).
D-Fructose => D-Fructose 1-phosphate. Protein N(pi)-phospho-L-histidine + D-Fructose <=> Protein histidine + D-Fructose 1-phosphate (R03232, EC 2.7.1.202). Catalysed by fructose PTS system EIIBC or EIIC component: KF947_02615.
GDP-D-mannuronate => (beta-D-Mannuronate)n. GDP-D-mannuronate + (beta-D-Mannuronate)n <=> (beta-D-Mannuronate)n + GDP (R08692, EC 2.4.1.33). Catalysed by mannuronan synthase: KF947_18440; mannuronan synthase: KF947_18445.
2-(alpha-D-Mannosyl)-3-phosphoglycerate => 2-O-(alpha-D-Mannosyl)-D-glycerate. 2-(alpha-D-Mannosyl)-3-phosphoglycerate + H2O <=> 2-O-(alpha-D-Mannosyl)-D-glycerate + Orthophosphate (R05790, EC 3.1.3.70). Catalysed by mannosyl-3-phosphoglycerate phosphatase: KF947_18760.
L-Rhamnofuranose => L-Rhamnono-1,4-lactone. L-Rhamnofuranose + NAD+ <=> L-Rhamnono-1,4-lactone + NADH + H+ (R03942, EC 1.1.1.173). Catalysed by L-rhamnose 1-dehydrogenase: KF947_16760.
L-Rhamnonate => 2-Dehydro-3-deoxy-L-rhamnonate. L-Rhamnonate <=> 2-Dehydro-3-deoxy-L-rhamnonate + H2O (R03774, EC 4.2.1.90). Catalysed by L-rhamnonate dehydratase: rhmD (KF947_16745).
2-Dehydro-3-deoxy-L-rhamnonate => 2,4-Diketo-3-deoxy-L-fuconate. 2-Dehydro-3-deoxy-L-rhamnonate + NAD+ <=> 2,4-Diketo-3-deoxy-L-fuconate + NADH + H+ (R11339, EC 1.1.1.401). Catalysed by 2-dehydro-3-deoxy-L-rhamnonate dehydrogenase (NAD+): KF947_10925.
D-Sorbitol <=> D-Fructose. D-Sorbitol + NAD+ <=> D-Fructose + NADH + H+ (R00875, EC 1.1.1.-). Catalysed by galactitol 2-dehydrogenase / sorbitol dehydrogenase: KF947_17605.
L-Fuconate => 2-Dehydro-3-deoxy-L-fuconate. L-Fuconate <=> 2-Dehydro-3-deoxy-L-fuconate + H2O (R03688, EC 4.2.1.68). Catalysed by L-fuconate dehydratase: KF947_07555.
2-Dehydro-3-deoxy-L-fuconate => 2,4-Diketo-3-deoxy-L-fuconate. 2-Dehydro-3-deoxy-L-fuconate + NAD+ <=> 2,4-Diketo-3-deoxy-L-fuconate + NADH + H+ (R10690, EC 1.1.1.434). Catalysed by 2-dehydro-3-deoxy-L-fuconate 4-dehydrogenase: KF947_07490.
L-Rhamnose => L-Rhamnono-1,4-lactone. L-Rhamnose + NADP+ <=> L-Rhamnono-1,4-lactone + NADPH + H+ (R10788, EC 1.1.1.377, 1.1.1.378). Catalysed by L-rhamnose 1-dehydrogenase: KF947_16760.
L-Rhamnose => L-Rhamnono-1,4-lactone. L-Rhamnose + NAD+ <=> L-Rhamnono-1,4-lactone + NADH + H+ (R10995, EC 1.1.1.378). Catalysed by L-rhamnose 1-dehydrogenase: KF947_16760.
Mannitol <=> D-Fructose. Mannitol + NAD+ <=> D-Fructose + NADH + H+ (R00868, EC 1.1.1.67). Catalysed by mannitol 2-dehydrogenase: KF947_17615.
